Drug metabolism - cytochrome P450 in Lactobacillus amylovorus CAG:719
Subsystem of Lactobacillus amylovorus CAG:719 (Tjmoutinho/Lactobacillus), a genome-scale metabolic model of Lactobacillus amylovorus CAG:719. It holds 3 reactions and 2 genes.
The model file names no subsystems; reactions are grouped by the subsystem or pathway that their identifiers have in BiGG, VMH, KEGG or MetaCyc, so a group may be only a fragment of its pathway.

1. 4-hydroxy-5-phenyltetrahydro-1,3-oxazin-2-one:NAD+ oxidoreductase (rxn11838_c), EC 1.1.1.1
   NAD + 4-Hydroxy-5-phenyltetrahydro-1,3-oxazin-2-one <=> NADH + H+ + 5-Phenyl-1,3-oxazinane-2,4-dione  (cytosol)
   Genes: 1263084_._3_._peg_._1092 or 1263084_._3_._peg_._1691

2. alcophosphamide:NAD+ oxidoreductase (rxn11809_c), EC 1.1.1.1
   NADH + H+ + Aldophosphamide <=> NAD + Alcophosphamide  (cytosol)
   Genes: 1263084_._3_._peg_._1092 or 1263084_._3_._peg_._1691

3. 2-phenyl-1,3-propanediol monocarbamate:NAD+ oxidoreductase (rxn11834_c), EC 1.1.1.1
   NAD + 2-Phenyl-1,3-propanediol monocarbamate <=> NADH + H+ + 3-Carbamoyl-2-phenylpropionaldehyde  (cytosol)
   Genes: 1263084_._3_._peg_._1092 or 1263084_._3_._peg_._1691

Genes: 1263084_._3_._peg_._1092, 1263084_._3_._peg_._1691